Folate biosynthesis in Aerococcus christensenii
Subsystem of 87541.3 (emmamglass/bacterialvaginosis_interactions), a genome-scale metabolic model of Aerococcus christensenii. It holds 6 reactions and 3 genes.
The model file names no subsystems; reactions are grouped by the subsystem or pathway that their identifiers have in BiGG, VMH, KEGG or MetaCyc, so a group may be only a fragment of its pathway.
Identifiers like fnf:BSQ88_09570 are KEGG genes, often of other species, which seem to stand in for this genome's matching genes.

1. Gtp 8,9-Hydrolase (rxn00302_c), EC 3.5.4.16
   H2O + GTP -> Formamidopyrimidine nucleoside triphosphate + H+  (cytosol)
   Genes: fnf:BSQ88_09570

2. Formamidopyrimidine Nucleoside Triphosphate Amidohydrolase (rxn03419_c), EC 3.5.4.16
   H2O + Formamidopyrimidine nucleoside triphosphate <-> Formate + 2,5-Diaminopyrimidine nucleoside triphosphate + H+  (cytosol)
   Genes: fnf:BSQ88_09570

3. 2,5-Diaminopyrimidine Nucleoside Triphosphate Mutase (rxn03421_c), EC 3.5.4.16
   2,5-Diaminopyrimidine nucleoside triphosphate <-> 2,5-Diamino-6-(5'-triphosphoryl-3',4'-trihydroxy-2'-oxopentyl)- amino-4-oxopyrimidine  (cytosol)
   Genes: fnf:BSQ88_09570

4. 2-Amino-4-Hydroxy-6-(Erythro-1,2,3-Trihydroxypropyl) Dihydropteridine Triphosphate Hydrolase (rxn03174_c), EC 3.5.4.16
   2,5-Diamino-6-(5'-triphosphoryl-3',4'-trihydroxy-2'-oxopentyl)- amino-4-oxopyrimidine -> 7,8-Dihydroneopterin 3'-triphosphate + H2O  (cytosol)
   Genes: fnf:BSQ88_09570

5. 2-Amino-4-Hydroxy-6-(Erythro-1,2,3-Trihydroxypropyl) Dihydropteridine Triphosphate Phosphohydrolase (Alkaline Optimum) (rxn03167_c), EC 3.1.3.1
   3 H2O + 7,8-Dihydroneopterin 3'-triphosphate -> Dihydroneopterin + 3 Phosphate + 2 H+  (cytosol)
   Genes: pmo:Pmob_1448

6. 7,8-dihydrofolate synthetase (rxn19488_c), EC 6.3.2.12, 6.3.2.17
   Dihydropteroate + ATP + L-Glutamate -> ADP + Phosphate + H+ + Dihydrofolate  (cytosol)
   Genes: acg:AWM71_05220